One subsystem of Lactobacillus plantarum strain Nizo3893 (Tjmoutinho/Lactobacillus), a genome-scale metabolic model of Lactiplantibacillus plantarum: 43 reactions and 40 genes.
The model file names no subsystems; reactions are grouped by the subsystem or pathway that their identifiers have in BiGG, VMH, KEGG or MetaCyc, so a group may be only a fragment of its pathway.

reaction | equation | compartment | EC | gene rule | PMID
ATP:CMP phosphotransferase | ATP + CMP + H+ <-> ADP + CDP | cytosol | 2.7.4.14, 2.7.4.25 | 1590_._224_._peg_._406 | -
2'-Deoxycytidine diphosphate:oxidized-thioredoxin 2'-oxidoreductase | CDP + trdrd -> H2O + dCDP + trdox | cytosol | 1.17.4.1 | 1590_._224_._peg_._3080 and 1590_._224_._peg_._712 and 1590_._224_._peg_._713 | -
ATP:dCDP phosphotransferase | ATP + dCDP <-> ADP + dCTP | cytosol | 2.7.4.6 | 1590_._224_._peg_._2042 | -
ATP:dCMP phosphotransferase | ATP + H+ + dCMP <-> ADP + dCDP | cytosol | 2.7.4.14, 2.7.4.25 | 1590_._224_._peg_._406 | -
NADPH:oxidized-thioredoxin oxidoreductase | NADPH + H+ + trdox <-> NADP + trdrd | cytosol | 1.6.4.5, 1.8.1.9 | 1590_._224_._peg_._2909 or 1590_._224_._peg_._816 | -
2'-Deoxyuridine 5'-triphosphate:oxydized-thioredoxin 2'-oxidoreductase | CTP + trdrd -> H2O + dCTP + trdox | cytosol | 1.17.4.2 | 1590_._224_._peg_._3221 | -
2'-Deoxyuridine 5'-triphosphate:oxydized-thioredoxin 2'-oxidoreductase | UTP + trdrd -> H2O + dUTP + trdox | cytosol | 1.17.4.2 | 1590_._224_._peg_._3221 | -
ATP:dUDP phosphotransferase | ATP + dUDP <-> ADP + dUTP | cytosol | 2.7.4.6 | 1590_._224_._peg_._2042 | -
dUTP nucleotidohydrolase | H2O + dUTP -> PPi + 2 H+ + dUMP | cytosol | 3.6.1.19, 3.6.1.23 | 1590_._224_._peg_._1146 or 1590_._224_._peg_._1483 | -
ATP:deoxyuridine 5'-phosphotransferase | ATP + Deoxyuridine <-> ADP + H+ + dUMP | cytosol | 2.7.1.21 | 1590_._224_._peg_._2654 | -
ATP:dUMP phosphotransferase | ATP + H+ + dUMP <-> ADP + dUDP | cytosol | 2.7.4.4, 2.7.4.9 | 1590_._224_._peg_._1257 | -
5,10-Methylenetetrahydrofolate:dUMP C-methyltransferase | 5-10-Methylenetetrahydrofolate + dUMP -> dTMP + Dihydrofolate | cytosol | 2.1.1.45 | 1590_._224_._peg_._417 | -
ATP:thymidine 5'-phosphotransferase | ATP + Thymidine <-> ADP + H+ + dTMP | cytosol | 2.7.1.21 | 1590_._224_._peg_._2654 | -
ATP:dTMP phosphotransferase | ATP + H+ + dTMP <-> ADP + dTDP | cytosol | 2.7.4.12, 2.7.4.13, 2.7.4.9 | 1590_._224_._peg_._704 | -
ATP:dTDP phosphotransferase | ATP + dTDP <-> ADP + TTP | cytosol | 2.7.4.6 | 1590_._224_._peg_._2042 | -
2'-Deoxyuridine 5'-diphosphate:oxidized-thioredoxin 2'-oxidoreductase | UDP + trdrd -> H2O + dUDP + trdox | cytosol | 1.17.4.1 | 1590_._224_._peg_._3080 and 1590_._224_._peg_._712 and 1590_._224_._peg_._713 | -
ATP:CDP phosphotransferase | ATP + CDP <-> ADP + CTP | cytosol | 2.7.4.6 | 1590_._224_._peg_._2042 | -
UTP:ammonia ligase(ADP-forming) | ATP + NH3 + UTP <-> ADP + Phosphate + CTP + 2 H+ | cytosol | 6.3.4.2 | 1590_._224_._peg_._503 or 1590_._224_._peg_._2897 | -
dCMP aminohydrolase | H2O + H+ + dCMP -> NH3 + dUMP | cytosol | 3.5.4.12 | 1590_._224_._peg_._166 | -
Orotidine-5'-phosphate:diphosphate phospho-alpha-D-ribosyl-transferase | PRPP + Orotate -> PPi + H+ + Orotidylic acid | cytosol | 2.4.2.10 | 1590_._224_._peg_._3061 or 1590_._224_._peg_._3040 | -
orotidine-5'-phosphate carboxy-lyase (UMP-forming) | H+ + Orotidylic acid -> CO2 + UMP | cytosol | 4.1.1.23 | 1590_._224_._peg_._3060 | -
GTP:uridine 5'-phosphotransferase | GTP + Uridine <-> GDP + H+ + UMP | cytosol | 2.7.1.48 | 1590_._224_._peg_._1210 | -
ATP:UMP phosphotransferase | ATP + H+ + UMP <-> ADP + UDP | cytosol | 2.7.4.14, 2.7.4.22, 2.7.4.4 | 1590_._224_._peg_._1625 or 1590_._224_._peg_._1257 | -
ATP:uridine 5'-phosphotransferase | ATP + Uridine <-> ADP + H+ + UMP | cytosol | 2.7.1.48 | 1590_._224_._peg_._1210 | -
ITP:uridine 5'-phosphotransferase | ITP + Uridine <-> H+ + IDP + UMP | cytosol | 2.7.1.48 | 1590_._224_._peg_._1210 | -
ITP:cytidine 5'-phosphotransferase | ITP + Cytidine <-> CMP + H+ + IDP | cytosol | 2.7.1.48 | 1590_._224_._peg_._406 | -
(S)-Dihydroorotate amidohydrolase | H2O + S-Dihydroorotate <-> H+ + N-Carbamoyl-L-aspartate | cytosol | 3.5.2.3 | 1590_._224_._peg_._3056 | -
GTP:cytidine 5'-phosphotransferase | GTP + Cytidine <-> GDP + CMP + H+ | cytosol | 2.7.1.-, 2.7.1.48 | 1590_._224_._peg_._1210 | -
2',3'-Cyclic CMP 3'-nucleotidohydrolase | H2O + 2',3'-Cyclic CMP -> H+ + 3'-CMP | cytosol | 3.1.4.16 | 1590_._224_._peg_._1489 | -
5,6-Dihydrouracil:NAD+ oxidoreductase | NAD + Hydrouracil <-> NADH + H+ + Uracil | cytosol | 1.3.1.1 | 1590_._224_._peg_._79 | -
uracil hydro-lyase (adding D-ribose 5-phosphate;pseudouridine-5'-phosphate-forming) | Uracil + ribose-5-phosphate -> H2O + Pseudouridine 5'-phosphate | cytosol | 3.2.-.-, 4.2.1.70 | 1590_._224_._peg_._1404 and 1590_._224_._peg_._401 and 1590_._224_._peg_._973 | -
UMP:diphosphate phospho-alpha-D-ribosyltransferase | Uracil + PRPP -> PPi + H+ + UMP | cytosol | 2.4.2.9 | (1590_._224_._peg_._1405 or 1590_._224_._peg_._3054) and 1590_._224_._peg_._2649 | -
Uridine:phosphate alpha-D-ribosyltransferase | Phosphate + Uridine <-> Uracil + Ribose 1-phosphate | cytosol | 2.4.2.2, 2.4.2.3 | 1590_._224_._peg_._1940 | -
2',3'-Cyclic UMP 3'-nucleotidohydrolase | H2O + 2',3'-Cyclic UMP -> H+ + 3'-UMP | cytosol | 3.1.4.16 | 1590_._224_._peg_._1489 | -
hydrogen-carbonate:L-glutamine amido-ligase (ADP-forming, carbamate-phosphorylating) | H2O + 2 ATP + L-Glutamine + H2CO3 -> 2 ADP + Phosphate + L-Glutamate + 2 H+ + Carbamoylphosphate | cytosol | 6.3.5.5 | (1590_._224_._peg_._1406 or 1590_._224_._peg_._3057 or 1590_._224_._peg_._480) and (1590_._224_._peg_._1407 or 1590_._224_._peg_._3058 or 1590_._224_._peg_._481) | -
Carbamoyl-phosphate:L-aspartate carbamoyltransferase | L-Aspartate + Carbamoylphosphate -> Phosphate + H+ + N-Carbamoyl-L-aspartate | cytosol | 2.1.3.2 | 1590_._224_._peg_._3055 | -
ATP:cytidine 5'-phosphotransferase | ATP + Cytidine <-> ADP + CMP + H+ | cytosol | 2.7.1.-, 2.7.1.213, 2.7.1.48 | 1590_._224_._peg_._1210 | -
Deoxycytidine aminohydrolase | H2O + H+ + Deoxycytidine -> NH3 + Deoxyuridine | cytosol | 3.5.4.14, 3.5.4.5 | 1590_._224_._peg_._1245 | -
Cytidine aminohydrolase | H2O + H+ + Cytidine -> NH3 + Uridine | cytosol | 3.5.4.5 | 1590_._224_._peg_._1245 | -
5,6-Dihydrothymine:NAD+ oxidoreductase | NAD + Dihydrothymine <-> NADH + H+ + Thymine | cytosol | 1.3.1.1 | 1590_._224_._peg_._79 | -
ATP:UDP phosphotransferase | ATP + UDP <-> ADP + UTP | cytosol | 2.7.4.6 | 1590_._224_._peg_._2042 | -
UTP:L-glutamine amido-ligase (ADP-forming) | H2O + ATP + L-Glutamine + UTP -> ADP + Phosphate + L-Glutamate + CTP + 2 H+ | cytosol | 6.3.4.2 | 1590_._224_._peg_._503 or 1590_._224_._peg_._2897 | -
UTP:cytidine 5'-phosphotransferase | UTP + Cytidine <-> UDP + CMP + H+ | cytosol | 2.7.1.48 | 1590_._224_._peg_._1210 | -

Subsystem: Pyrimidine metabolism